filtered-Reactions.tbl (DriesClose/Validation-PaRMMoSaHN): glycolate and glyoxylate degradation I
Organism: an organism or community that the file does not name
4 reactions and 5 genes.

1. glyoxylate carboxy-lyase (dimerizing; tartronate-semialdehyde-forming), EC 4.1.1.47
   H+ + 2 Glyoxalate => CO2 + Tartronate semialdehyde  (cytosol)
   Genes: KDHFCO_06690 or KDHFCO_06850 or KDHFCO_12040

2. (R)-Glycerate:NAD+ oxidoreductase, EC 1.1.1.60
   H+ + Tartronate semialdehyde + NADH => NAD + Glycerate  (cytosol)
   Genes: KDHFCO_12975

3. ATP:(R)-glycerate 2-phosphotransferase, EC 2.7.1.31
   ATP + Glycerate => H+ + ADP + 2-Phospho-D-glycerate  (cytosol)
   Genes: KDHFCO_08780

4. (R)-Glycerate:NADP+ oxidoreductase, EC 1.1.1.60
   H+ + Tartronate semialdehyde + NADPH => NADP + Glycerate  (cytosol)
   Genes: KDHFCO_12975

Genes: KDHFCO_06690, KDHFCO_06850, KDHFCO_12040, KDHFCO_12975, KDHFCO_08780